Glycerophospholipid metabolism in Eubacterium ramulus ATCC 29099
Subsystem of EMBL GEMs Eubacterium ramulus ATCC 29099, a genome-scale metabolic model of Eubacterium ramulus ATCC 29099. It holds 69 reactions and 9 genes.
The model file names no subsystems; reactions are grouped by the subsystem or pathway that their identifiers have in BiGG, VMH, KEGG or MetaCyc, so a group may be only a fragment of its pathway.

1. 2-acyl-glycerophospho-ethanolamine acyltransferase (n-C14:1) (2AGPEAT141)
   2-Acyl-sn-glycero-3-phosphoethanolamine (n-C14:1) + ATP + Tetradecenoate (n-C14:1) → AMP + Phosphatidylethanolamine (ditetradec-7-enoyl, n-C14:1) + Diphosphate  (cytosol)

2. Aldose reductase (acetol) (ALR4x)
   Acetol + H+ + NADH → (R)-Propane-1,2-diol + NAD+  (cytosol)

3. Diacylglycerol kinase (n-C18:1) (DAGK181)
   1,2-Diacyl-sn-glycerol (dioctadec-11-enoyl, n-C18:1) + ATP → ADP + H+ + 1,2-dioctadec-11-enoyl-sn-glycerol 3-phosphate  (cytosol)

4. CDP-diacylglycerol synthetase (n-C18:1) (DASYN181), EC 2.7.7.41
   CTP + H+ + 1,2-dioctadec-11-enoyl-sn-glycerol 3-phosphate → CDP-1,2-dioctadec-11-enoylglycerol + Diphosphate  (cytosol)
   Genes: WP_021739136.1 or WP_044964262.1

5. Phosphatidylglycerol synthase (n-C18:1) (PGSA181), EC 2.7.8.5
   CDP-1,2-dioctadec-11-enoylglycerol + Glycerol 3-phosphate → CMP + H+ + Phosphatidylglycerophosphate (dioctadec-11-enoyl, n-C18:1)  (cytosol)
   Genes: pgsA

6. Phosphatidylglycerol phosphate phosphatase (n-C18:1) (PGPP181), EC 3.1.3.27
   H2O + Phosphatidylglycerophosphate (dioctadec-11-enoyl, n-C18:1) → Phosphatidylglycerol (dioctadec-11-enoyl, n-C18:1) + Phosphate  (cytosol)

7. Lysophospholipase L2 (2-acylglycerophosphotidate, n-C16:0) (LPLIPAL2A160), EC 3.1.1.5
   2-hexadecanoyl-sn-glycerol 3-phosphate + H2O → Glycerol 3-phosphate + 2 H+ + Hexadecanoate (n-C16:0)  (cytosol)
   Genes: ACIRUQ_RS03055

8. Glycerol-3-phosphate acyltransferase (C12:0) (G3PAT120), EC 2.3.1.15
   Dodecanoyl-ACP (n-C12:0ACP) + Glycerol 3-phosphate → 1-dodecanoyl-sn-glycerol 3-phosphate + Acyl carrier protein  (cytosol)
   Genes: WP_044964005.1

9. 1-tetradecanoyl-sn-glycerol 3-phosphate O-acyltransferase (n-C12:0) (AGPAT120), EC 2.3.1.51
   1-dodecanoyl-sn-glycerol 3-phosphate + Dodecanoyl-ACP (n-C12:0ACP) → Acyl carrier protein + 1,2-didodecanoyl-sn-glycerol 3-phosphate  (cytosol)
   Genes: WP_021739307.1

10. CDP-diacylglycerol synthetase (n-C12:0) (DASYN120), EC 2.7.7.41
   CTP + H+ + 1,2-didodecanoyl-sn-glycerol 3-phosphate → CDP-1,2-didodecanoylglycerol + Diphosphate  (cytosol)
   Genes: WP_021739136.1 or WP_044964262.1

11. Phosphatidylglycerol synthase (n-C12:0) (PGSA120), EC 2.7.8.5
   CDP-1,2-didodecanoylglycerol + Glycerol 3-phosphate → CMP + H+ + Phosphatidylglycerophosphate (didodecanoyl, n-C12:0)  (cytosol)
   Genes: pgsA

12. Glycerol-3-phosphate acyltransferase (C14:0) (G3PAT140), EC 2.3.1.15
   Glycerol 3-phosphate + Myristoyl-ACP (n-C14:0ACP) → 1-tetradecanoyl-sn-glycerol 3-phosphate + Acyl carrier protein  (cytosol)
   Genes: WP_044964005.1

13. 1-tetradecanoyl-sn-glycerol 3-phosphate O-acyltransferase (n-C14:0) (AGPAT140), EC 2.3.1.51
   1-tetradecanoyl-sn-glycerol 3-phosphate + Myristoyl-ACP (n-C14:0ACP) → Acyl carrier protein + 1,2-ditetradecanoyl-sn-glycerol 3-phosphate  (cytosol)
   Genes: WP_021739307.1

14. CDP-diacylglycerol synthetase (n-C14:0) (DASYN140), EC 2.7.7.41
   CTP + H+ + 1,2-ditetradecanoyl-sn-glycerol 3-phosphate → CDP-1,2-ditetradecanoylglycerol + Diphosphate  (cytosol)
   Genes: WP_021739136.1 or WP_044964262.1

15. Phosphatidylglycerol synthase (n-C14:0) (PGSA140)
   CDP-1,2-ditetradecanoylglycerol + Glycerol 3-phosphate → CMP + H+ + Phosphatidylglycerophosphate (ditetradecanoyl, n-C14:0)  (cytosol)
   Genes: pgsA

16. Glycerol-3-phosphate acyltransferase (C16:0) (G3PAT160), EC 2.3.1.15
   Glycerol 3-phosphate + Palmitoyl-ACP (n-C16:0ACP) → 1-hexadecanoyl-sn-glycerol 3-phosphate + Acyl carrier protein  (cytosol)
   Genes: WP_044964005.1

17. 1-hexadecanoyl-sn-glycerol 3-phosphate O-acyltransferase (n-C16:0) (AGPAT160), EC 2.3.1.51
   1-hexadecanoyl-sn-glycerol 3-phosphate + Palmitoyl-ACP (n-C16:0ACP) → Acyl carrier protein + 1,2-dihexadecanoyl-sn-glycerol 3-phosphate  (cytosol)
   Genes: WP_021739307.1

18. CDP-diacylglycerol synthetase (n-C16:0) (DASYN160), EC 2.7.7.41
   CTP + H+ + 1,2-dihexadecanoyl-sn-glycerol 3-phosphate → CDP-1,2-dihexadecanoylglycerol + Diphosphate  (cytosol)
   Genes: WP_021739136.1 or WP_044964262.1

19. Phosphatidylglycerol synthase (n-C16:0) (PGSA160), EC 2.7.8.5
   CDP-1,2-dihexadecanoylglycerol + Glycerol 3-phosphate → CMP + H+ + Phosphatidylglycerophosphate (dihexadecanoyl, n-C16:0)  (cytosol)
   Genes: pgsA

20. Glycerol-3-phosphate acyltransferase (C16:1) (G3PAT161), EC 2.3.1.15
   Glycerol 3-phosphate + Cis-hexadec-9-enoyl-[acyl-carrier protein] (n-C16:1) → 1-hexadec-9-enoyl-sn-glycerol 3-phosphate + Acyl carrier protein  (cytosol)
   Genes: WP_044964005.1

21. 1-hexadec-7-enoyl-sn-glycerol 3-phosphate O-acyltransferase (n-C16:1) (AGPAT161), EC 2.3.1.51
   1-hexadec-9-enoyl-sn-glycerol 3-phosphate + Cis-hexadec-9-enoyl-[acyl-carrier protein] (n-C16:1) → Acyl carrier protein + 1,2-dihexadec-9-enoyl-sn-glycerol 3-phosphate  (cytosol)
   Genes: WP_021739307.1

22. CDP-diacylglycerol synthetase (n-C16:1) (DASYN161), EC 2.7.7.41
   CTP + H+ + 1,2-dihexadec-9-enoyl-sn-glycerol 3-phosphate → CDP-1,2-dihexadec-9-enoylglycerol + Diphosphate  (cytosol)
   Genes: WP_021739136.1 or WP_044964262.1

23. Phosphatidylglycerol synthase (n-C16:1) (PGSA161), EC 2.7.8.5
   CDP-1,2-dihexadec-9-enoylglycerol + Glycerol 3-phosphate → CMP + H+ + Phosphatidylglycerophosphate (dihexadec-9-enoyl, n-C16:1)  (cytosol)
   Genes: pgsA

24. Glycerol-3-phosphate acyltransferase (C18:0) (G3PAT180), EC 2.3.1.15
   Glycerol 3-phosphate + Octadecanoyl-ACP (n-C18:0ACP) → 1-octadecanoyl-sn-glycerol 3-phosphate + Acyl carrier protein  (cytosol)
   Genes: WP_044964005.1

25. 1-octadecanoyl-sn-glycerol 3-phosphate O-acyltransferase (n-C18:0) (AGPAT180), EC 2.3.1.51
   1-octadecanoyl-sn-glycerol 3-phosphate + Octadecanoyl-ACP (n-C18:0ACP) → Acyl carrier protein + 1,2-dioctadecanoyl-sn-glycerol 3-phosphate  (cytosol)
   Genes: WP_021739307.1

26. CDP-diacylglycerol synthetase (n-C18:0) (DASYN180), EC 2.7.7.41
   CTP + H+ + 1,2-dioctadecanoyl-sn-glycerol 3-phosphate → CDP-1,2-dioctadecanoylglycerol + Diphosphate  (cytosol)
   Genes: WP_021739136.1 or WP_044964262.1

27. Phosphatidylglycerol synthase (n-C18:0) (PGSA180), EC 2.7.8.5
   CDP-1,2-dioctadecanoylglycerol + Glycerol 3-phosphate → CMP + H+ + Phosphatidylglycerophosphate (dioctadecanoyl, n-C18:0)  (cytosol)
   Genes: pgsA

28. Glycerol-3-phosphate acyltransferase (C18:1) (G3PAT181), EC 2.3.1.15
   Glycerol 3-phosphate + Cis-octadec-11-enoyl-[acyl-carrier protein] (n-C18:1) → 1-octadec-11-enoyl-sn-glycerol 3-phosphate + Acyl carrier protein  (cytosol)
   Genes: WP_044964005.1

29. 1-octadec-7-enoyl-sn-glycerol 3-phosphate O-acyltransferase (n-C18:1) (AGPAT181), EC 2.3.1.51
   1-octadec-11-enoyl-sn-glycerol 3-phosphate + Cis-octadec-11-enoyl-[acyl-carrier protein] (n-C18:1) → Acyl carrier protein + 1,2-dioctadec-11-enoyl-sn-glycerol 3-phosphate  (cytosol)
   Genes: WP_021739307.1

30. Glycerol-3-phosphate dehydrogenase (NAD) (G3PD1), EC 1.1.1.94
   Glycerol 3-phosphate + NAD+ ⇌ Dihydroxyacetone phosphate + H+ + NADH  (cytosol)
   Genes: WP_021739509.1 or ACIRUQ_RS04370

31. 2-acyl-glycerophospho-ethanolamine acyltransferase (n-C16:0) (2AGPEAT160), EC 2.3.1.40
   2-Acyl-sn-glycero-3-phosphoethanolamine (n-C16:0) + ATP + Hexadecanoate (n-C16:0) → AMP + Phosphatidylethanolamine (dihexadecanoyl, n-C16:0) + Diphosphate  (cytosol)

32. 2-acyl-glycerophospho-glycerol acyltransferase (n-C16:0) (2AGPGAT160)
   2-Acyl-sn-glycero-3-phosphoglycerol (n-C16:0) + ATP + Hexadecanoate (n-C16:0) → AMP + Phosphatidylglycerol (dihexadecanoyl, n-C16:0) + Diphosphate  (cytosol)

33. Lysophospholipase L2 (2-acylglycerophosphotidate, n-C18:1) (LPLIPAL2A181)
   2-octadec-11-enoyl-sn-glycerol 3-phosphate + H2O → Glycerol 3-phosphate + 2 H+ + Octadecenoate (n-C18:1)  (cytosol)
   Genes: ACIRUQ_RS03055

34. 2-acyl-glycerophospho-ethanolamine acyltransferase (n-C18:1) (2AGPEAT181)
   2-Acyl-sn-glycero-3-phosphoethanolamine (n-C18:1) + ATP + Octadecenoate (n-C18:1) → AMP + Phosphatidylethanolamine (dioctadec-11-enoyl, n-C18:1) + Diphosphate  (cytosol)

35. Lysophospholipase L2 (2-acylglycerophosphoglycerol, n-C12:0) (LPLIPAL2G120)
   2-Acyl-sn-glycero-3-phosphoglycerol (n-C12:0) + H2O → Dodecanoate (n-C12:0) + Glycerophosphoglycerol + H+  (cytosol)
   Genes: ACIRUQ_RS03055

36. 2-acyl-glycerophospho-ethanolamine acyltransferase (n-C12:0) (2AGPEAT120)
   2-Acyl-sn-glycero-3-phosphoethanolamine (n-C12:0) + ATP + Dodecanoate (n-C12:0) → AMP + Phosphatidylethanolamine (didodecanoyl, n-C12:0) + Diphosphate  (cytosol)

37. 2-acyl-glycerophospho-glycerol acyltransferase (n-C12:0) (2AGPGAT120)
   2-Acyl-sn-glycero-3-phosphoglycerol (n-C12:0) + ATP + Dodecanoate (n-C12:0) → AMP + Phosphatidylglycerol (didodecanoyl, n-C12:0) + Diphosphate  (cytosol)

38. Glycerophosphodiester phosphodiesterase (Glycerophosphoglycerol) (GPDDA4), EC 3.1.4.46
   Glycerophosphoglycerol + H2O → Glycerol + Glycerol 3-phosphate + H+  (cytosol)
   Genes: WP_021738502.1

39. Lysophospholipase L2 (2-acylglycerophosphoglycerol, n-C14:0) (LPLIPAL2G140)
   2-Acyl-sn-glycero-3-phosphoglycerol (n-C14:0) + H2O → Glycerophosphoglycerol + H+ + Tetradecanoate (n-C14:0)  (cytosol)
   Genes: ACIRUQ_RS03055

40. 2-acyl-glycerophospho-ethanolamine acyltransferase (n-C14:0) (2AGPEAT140)
   2-Acyl-sn-glycero-3-phosphoethanolamine (n-C14:0) + ATP + Tetradecanoate (n-C14:0) → AMP + Phosphatidylethanolamine (ditetradecanoyl, n-C14:0) + Diphosphate  (cytosol)

41. 2-acyl-glycerophospho-glycerol acyltransferase (n-C14:0) (2AGPGAT140)
   2-Acyl-sn-glycero-3-phosphoglycerol (n-C14:0) + ATP + Tetradecanoate (n-C14:0) → AMP + Phosphatidylglycerol (ditetradecanoyl, n-C14:0) + Diphosphate  (cytosol)

42. Lysophospholipase L2 (2-acylglycerophosphoglycerol, n-C16:0) (LPLIPAL2G160)
   2-Acyl-sn-glycero-3-phosphoglycerol (n-C16:0) + H2O → Glycerophosphoglycerol + H+ + Hexadecanoate (n-C16:0)  (cytosol)
   Genes: ACIRUQ_RS03055

43. Lysophospholipase L2 (2-acylglycerophosphoglycerol, n-C16:1) (LPLIPAL2G161)
   2-Acyl-sn-glycero-3-phosphoglycerol (n-C16:1) + H2O → Glycerophosphoglycerol + H+ + Hexadecenoate (n-C16:1)  (cytosol)
   Genes: ACIRUQ_RS03055

44. 2-acyl-glycerophospho-ethanolamine acyltransferase (n-C16:1) (2AGPEAT161)
   2-Acyl-sn-glycero-3-phosphoethanolamine (n-C16:1) + ATP + Hexadecenoate (n-C16:1) → AMP + Phosphatidylethanolamine (dihexadec-9enoyl, n-C16:1) + Diphosphate  (cytosol)

45. 2-acyl-glycerophospho-glycerol acyltransferase (n-C16:1) (2AGPGAT161)
   2-Acyl-sn-glycero-3-phosphoglycerol (n-C16:1) + ATP + Hexadecenoate (n-C16:1) → AMP + Phosphatidylglycerol (dihexadec-9-enoyl, n-C16:1) + Diphosphate  (cytosol)

46. Lysophospholipase L2 (2-acylglycerophosphoglycerol, n-C18:0) (LPLIPAL2G180)
   2-Acyl-sn-glycero-3-phosphoglycerol (n-C18:0) + H2O → Glycerophosphoglycerol + H+ + Octadecanoate (n-C18:0)  (cytosol)
   Genes: ACIRUQ_RS03055

47. 2-acyl-glycerophospho-glycerol acyltransferase (n-C18:0) (2AGPGAT180)
   2-Acyl-sn-glycero-3-phosphoglycerol (n-C18:0) + ATP + Octadecanoate (n-C18:0) → AMP + Phosphatidylglycerol (dioctadecanoyl, n-C18:0) + Diphosphate  (cytosol)

48. Phosphatidylglycerol phosphate phosphatase (periplasm, n-C14:0) (PGPP120pp), EC 3.1.3.27
   H2O + Phosphatidylglycerophosphate (didodecanoyl, n-C12:0) → Phosphatidylglycerol (didodecanoyl, n-C12:0) + Phosphate  (periplasm)

49. Phospholipase A1 (phosphatidylglycerol, n-C12:0) (periplasm) (PLIPA1G120pp)
   H2O + Phosphatidylglycerol (didodecanoyl, n-C12:0) → 2-Acyl-sn-glycero-3-phosphoglycerol (n-C12:0) + Dodecanoate (n-C12:0) + H+  (periplasm)

50. Phosphatidylglycerol phosphate phosphatase (periplasm, n-C14:0) (PGPP140pp)
   H2O + Phosphatidylglycerophosphate (ditetradecanoyl, n-C14:0) → Phosphatidylglycerol (ditetradecanoyl, n-C14:0) + Phosphate  (periplasm)

51. Phospholipase A1 (phosphatidylglycerol, n-C14:0) (periplasm) (PLIPA1G140pp)
   H2O + Phosphatidylglycerol (ditetradecanoyl, n-C14:0) → 2-Acyl-sn-glycero-3-phosphoglycerol (n-C14:0) + H+ + Tetradecanoate (n-C14:0)  (periplasm)

52. Phosphatidylglycerol phosphate phosphatase (periplasm, n-C16:0) (PGPP160pp), EC 3.1.3.27
   H2O + Phosphatidylglycerophosphate (dihexadecanoyl, n-C16:0) → Phosphatidylglycerol (dihexadecanoyl, n-C16:0) + Phosphate  (periplasm)

53. Phospholipase A1 (phosphatidylglycerol, n-C16:0) (periplasm) (PLIPA1G160pp)
   H2O + Phosphatidylglycerol (dihexadecanoyl, n-C16:0) → 2-Acyl-sn-glycero-3-phosphoglycerol (n-C16:0) + H+ + Hexadecanoate (n-C16:0)  (periplasm)

54. Phosphatidylglycerol phosphate phosphatase (periplasm, n-C16:1) (PGPP161pp), EC 3.1.3.27
   H2O + Phosphatidylglycerophosphate (dihexadec-9-enoyl, n-C16:1) → Phosphatidylglycerol (dihexadec-9-enoyl, n-C16:1) + Phosphate  (periplasm)

55. Phospholipase A1 (phosphatidylglycerol, n-C16:1) (periplasm) (PLIPA1G161pp)
   H2O + Phosphatidylglycerol (dihexadec-9-enoyl, n-C16:1) → 2-Acyl-sn-glycero-3-phosphoglycerol (n-C16:1) + H+ + Hexadecenoate (n-C16:1)  (periplasm)

56. Phosphatidylglycerol phosphate phosphatase (periplasm, n-C18:0) (PGPP180pp), EC 3.1.3.27
   H2O + Phosphatidylglycerophosphate (dioctadecanoyl, n-C18:0) → Phosphatidylglycerol (dioctadecanoyl, n-C18:0) + Phosphate  (periplasm)

57. Phospholipase A1 (phosphatidylglycerol, n-C18:0) (periplasm) (PLIPA1G180pp)
   H2O + Phosphatidylglycerol (dioctadecanoyl, n-C18:0) → 2-Acyl-sn-glycero-3-phosphoglycerol (n-C18:0) + H+ + Octadecanoate (n-C18:0)  (periplasm)

58. Phosphatidylglycerol phosphate phosphatase (periplasm, n-C18:1) (PGPP181pp), EC 3.1.3.27
   H2O + Phosphatidylglycerophosphate (dioctadec-11-enoyl, n-C18:1) → Phosphatidylglycerol (dioctadec-11-enoyl, n-C18:1) + Phosphate  (periplasm)

59. Cardiolipin synthase (periplasmic, n-C18:1) (CLPNS181pp)
   2 Phosphatidylglycerol (dioctadec-11-enoyl, n-C18:1) ⇌ Cardiolipin (tetraoctadec-11-enoyl, n-C18:1) + Glycerol  (periplasm)

60. Cardiolipin hydrolase (periplasm, n-C18:1) (CLPNH181pp)
   Cardiolipin (tetraoctadec-11-enoyl, n-C18:1) + H2O → H+ + 1,2-dioctadec-11-enoyl-sn-glycerol 3-phosphate + Phosphatidylglycerol (dioctadec-11-enoyl, n-C18:1)  (periplasm)

61. Phosphatidate phosphatase (periplasmic, n-C18:1) (PAPA181pp)
   H2O + 1,2-dioctadec-11-enoyl-sn-glycerol 3-phosphate → 1,2-Diacyl-sn-glycerol (dioctadec-11-enoyl, n-C18:1) + Phosphate  (periplasm)

62. Phospholipase A1 (phosphatidate, n-C18:1) (periplasm) (PLIPA1A181pp)
   H2O + 1,2-dioctadec-11-enoyl-sn-glycerol 3-phosphate → 2-octadec-11-enoyl-sn-glycerol 3-phosphate + Octadecenoate (n-C18:1)  (periplasm)

63. Phospholipase A1 (phosphatidate, n-C16:0) (periplasm) (PLIPA1A160pp), EC 3.1.1.32
   H2O + 1,2-dihexadecanoyl-sn-glycerol 3-phosphate → 2-hexadecanoyl-sn-glycerol 3-phosphate + Hexadecanoate (n-C16:0)  (periplasm)

64. Phospholipase A1 (phosphatidylethanolamine, n-C12:0) (periplasm) (PLIPA1E120pp)
   H2O + Phosphatidylethanolamine (didodecanoyl, n-C12:0) → 2-Acyl-sn-glycero-3-phosphoethanolamine (n-C12:0) + Dodecanoate (n-C12:0) + H+  (periplasm)

65. Phospholipase A1 (phosphatidylethanolamine, n-C14:0) (periplasm) (PLIPA1E140pp)
   H2O + Phosphatidylethanolamine (ditetradecanoyl, n-C14:0) → 2-Acyl-sn-glycero-3-phosphoethanolamine (n-C14:0) + H+ + Tetradecanoate (n-C14:0)  (periplasm)

66. Phospholipase A1 (phosphatidylethanolamine, n-C14:1) (periplasm) (PLIPA1E141pp)
   H2O + Phosphatidylethanolamine (ditetradec-7-enoyl, n-C14:1) → 2-Acyl-sn-glycero-3-phosphoethanolamine (n-C14:1) + H+ + Tetradecenoate (n-C14:1)  (periplasm)

67. Phospholipase A1 (phosphatidylethanolamine, n-C16:0) (periplasm) (PLIPA1E160pp), EC 3.1.1.32
   H2O + Phosphatidylethanolamine (dihexadecanoyl, n-C16:0) → 2-Acyl-sn-glycero-3-phosphoethanolamine (n-C16:0) + H+ + Hexadecanoate (n-C16:0)  (periplasm)

68. Phospholipase A1 (phosphatidylethanolamine, n-C16:1) (periplasm) (PLIPA1E161pp)
   H2O + Phosphatidylethanolamine (dihexadec-9enoyl, n-C16:1) → 2-Acyl-sn-glycero-3-phosphoethanolamine (n-C16:1) + H+ + Hexadecenoate (n-C16:1)  (periplasm)

69. Phospholipase A1 (phosphatidylethanolamine, n-C18:1) (periplasm) (PLIPA1E181pp)
   H2O + Phosphatidylethanolamine (dioctadec-11-enoyl, n-C18:1) → 2-Acyl-sn-glycero-3-phosphoethanolamine (n-C18:1) + H+ + Octadecenoate (n-C18:1)  (periplasm)

Genes: WP_021739307.1, WP_021739136.1, WP_044964262.1, WP_044964005.1, WP_021739509.1, ACIRUQ_RS04370, WP_021738502.1, ACIRUQ_RS03055, pgsA